GFM_MEintmetabat1091_SEED_model (celawson87/reverseEcology): Galactose metabolism
Organism: an organism or community that the file does not name
9 reactions and 8 genes.
The model file names no subsystems; reactions are grouped by the subsystem or pathway that their identifiers have in BiGG, VMH, KEGG or MetaCyc, so a group may be only a fragment of its pathway.

reaction | equation | compartment | EC | gene rule | PMID
rxn02314_c0: ATP:D-tagatose-6-phosphate 1-phosphotransferase | ATP + D-Tagatose 6-phosphate ⇌ ADP + D-Tagatose 1,6-biphosphate | cytosol_0 | 2.7.1.145 | kb|g.236095.CDS.508 | -
rxn00214_c0: UDPglucose 4-epimerase | UDP-glucose ⇌ UDP-galactose | cytosol_0 | 5.1.3.2 | kb|g.236095.CDS.154 or kb|g.236095.CDS.148 or kb|g.236095.CDS.45 | -
rxn00358_c0: UDP-D-galactopyranose furanomutase | UDP-galactose ⇌ UDP-D-galacto-1,4-furanose | cytosol_0 | 5.4.99.9 | kb|g.236095.CDS.964 | -
rxn00355_c0: UTP:alpha-D-hexose-1-phosphate uridylyltransferase | D-Galactose 1-phosphate + UTP ⇌ UDP-galactose + PPi | cytosol_0 | 2.7.7.10 | kb|g.236095.CDS.1317 | -
rxn03838_c0: rxn03838 | Manninotriose + H2O → Melibiose + Galactose | cytosol_0 | 3.2.1.22 | kb|g.236095.CDS.568 | -
rxn00808_c0: ATP:D-galactose 1-phosphotransferase | ATP + Galactose ⇌ D-Galactose 1-phosphate + ADP | cytosol_0 | 2.7.1.6 | kb|g.236095.CDS.570 | -
rxn00817_c0: alpha-D-Glucoside glucohydrolase | H2O + Melibiose ⇌ D-Glucose + Galactose | cytosol_0 | 3.2.1.22 | kb|g.236095.CDS.568 | -
rxn02596_c0: a-galactosidase (stachyose) | H2O + Stachyose → Melitose + Galactose | cytosol_0 | 3.2.1.22 | kb|g.236095.CDS.568 | -
rxn00818_c0: Raffinose galactohydrolase | H2O + Melitose → Sucrose + Galactose | cytosol_0 | 3.2.1.22 | kb|g.236095.CDS.568 | -